One subsystem of SRR9206313.asm1 (Gibbons-Lab/2021_microbiome_course_data), a genome-scale metabolic model of an organism or community that the file does not name: 27 reactions and 19 genes.
The model file names no subsystems; reactions are grouped by the subsystem or pathway that their identifiers have in BiGG, VMH, KEGG or MetaCyc, so a group may be only a fragment of its pathway.

- 1,2-Dihydroxy-5-(methylthio)pent-1-en-3-one + O2 -> 4-Methylthio-2-oxobutanoate + Formate + H+ in the cytosol. Acireductone dioxygenase (EC 1.13.11.54), no gene assigned.
- 4-Methylthio-2-oxobutanoate + L-Glutamate <-> 2-Oxoglutarate + H+ + L-Methionine in the cytosol. Methionine transaminase (EC 2.6.1.5, 2.6.1.57), encoded by k141_46_101 or k141_51_11.
- ATP + H2O + L-Methionine -> S-Adenosyl-L-methionine + Phosphate + Diphosphate in the cytosol. Methionine adenosyltransferase (EC 2.5.1.6), encoded by k141_85_50.
- S-Adenosyl-L-methionine + Cytosine <-> 5-Methylcytosine + S-Adenosyl-L-homocysteine + H+ in the cytosol. Cytosine 5 methyltransferase (EC 2.1.1.37), no gene assigned.
- S-Adenosyl-L-homocysteine + H2O -> Adenine + S-Ribosyl-L-homocysteine in the cytosol. S-adenosylhomocysteine nucleosidase (EC 3.2.2.9), encoded by k141_55_11.
- S-Adenosyl-L-homocysteine + H2O <-> Adenosine + L-Homocysteine in the cytosol. Adenosylhomocysteinase (EC 3.3.1.1), encoded by k141_104_38.
- L-Homocysteine + L-Serine -> L-Cystathionine + H2O in the cytosol. Cystathionine beta synthase (EC 4.2.1.22), encoded by k141_16_7 or k141_27_11.
- L-Cystathionine + H2O -> 2-Oxobutanoate + L-Cysteine + Ammonium in the cytosol. Cystathionine g lyase (EC 4.4.1.1), encoded by k141_35_22 or k141_80_29.
- O Acetyl L homoserine + L-Cysteine <-> Acetate + L-Cystathionine + H+ in the cytosol. Metb1 (rev) (EC 2.5.1.48), encoded by k141_35_22.
- Acetate + H+ + L-Homocysteine + Sulfite + Oxidized thioredoxin -> O Acetyl L homoserine + Reduced thioredoxin + Thiosulfate in the cytosol. HCYSS2, encoded by k141_35_22.
- O Acetyl L homoserine + Methanethiol -> Acetate + H+ + L-Methionine in the cytosol. O acetylhomoserine  thiol  lyase (EC 2.5.1.49), encoded by k141_35_22 or (k141_27_11 and k141_80_29).
- H2O + L-Methionine -> 2-Oxobutanoate + Methanethiol + Ammonium in the cytosol. Methionine g lyase (EC 4.4.1.11), encoded by k141_35_22.
- Hydrogen peroxide + L-Methionine -> H2O + L-Methionine Sulfoxide in the cytosol. Methionine oxidation (spontaneous), spontaneous (no gene).
- L-Methionine Sulfoxide + Reduced thioredoxin -> H2O + L-Methionine + Oxidized thioredoxin in the cytosol. L-methionine-S-oxide reductase (EC 1.8.4.13, 1.8.4.14), encoded by k141_110_71 or k141_42_13 or (k141_110_71 and k141_27_52) or (k141_110_71 and k141_42_13) or (k141_27_52 and k141_99_45) or (k141_42_13 and k141_99_45).
- Hydrogen peroxide + L-Methionine -> H2O + L-methionine-R-sulfoxide in the cytosol. Methionine oxidation 2 (spontaneous), spontaneous (no gene).
- L-methionine-R-sulfoxide + Reduced thioredoxin -> H2O + L-Methionine + Oxidized thioredoxin in the cytosol. L-methionine-R-sulfoxide reductase (EC 1.8.4.14), encoded by k141_110_71 or k141_42_13 or (k141_110_71 and k141_27_52) or (k141_110_71 and k141_42_13) or (k141_27_52 and k141_99_45) or (k141_42_13 and k141_99_45).
- L-Homocysteine + 5 Methyltetrahydropteroyltri L glutamate C25H36N8O12 <-> Tetrahydropteroyltri L glutamate C24H34N8O12 + L-Methionine in the cytosol. MS_1, encoded by k141_119_70.
- O Acetyl L homoserine + Hydrogen sulfide -> Acetate + H+ + L-Homocysteine in the cytosol. O acetylhomoserine  thiol  lyase (EC 2.5.1.49), encoded by k141_35_22 or k141_80_29.
- S-Adenosyl-L-methionine + L-Homocysteine -> S-Adenosyl-L-homocysteine + H+ + L-Methionine in the cytosol. Homocysteine S-methyltransferase (EC 2.1.1.10), encoded by k141_55_17 or k141_99_85.
- 5-Methyltetrahydrofolate + L-Homocysteine -> H+ + L-Methionine + 5,6,7,8-Tetrahydrofolate in the cytosol. Methionine synthase (EC 2.1.1.13), encoded by k141_99_85.
- Hydrogen sulfide + O-Succinyl-L-homoserine <-> L-Homocysteine + Succinate + H+ in the cytosol. O succinylhomoserine lyase  H2S (EC 2.5.1.-, 2.5.1.48), encoded by k141_35_22 or k141_80_29.
- Hydrogen sulfide + O-Succinyl-L-homoserine <-> H+ + L-Homocysteine + Succinate in the cytosol. O-succinylhomoserine lyase (H2S) (EC 2.5.1.-, 2.5.1.48), encoded by k141_35_22.
- L-Cystathionine + H2O -> L-Homocysteine + Ammonium + Pyruvate in the cytosol. Cystathionine b-lyase (EC 4.4.1.8), encoded by k141_138_81 or k141_35_22 or k141_47_112.
- L-Cysteine + O-Succinyl-L-homoserine -> L-Cystathionine + H+ + Succinate in the cytosol. O-succinylhomoserine lyase (L-cysteine) (EC 2.5.1.48), encoded by k141_35_22 or k141_80_29.
- Acetyl-CoA + L-Homoserine -> O Acetyl L homoserine + CoA in the cytosol. Homoserine O trans acetylase (EC 2.3.1.31), encoded by k141_35_22 or k141_51_13.
- L-Homoserine + Succinyl-CoA -> CoA + O-Succinyl-L-homoserine in the cytosol. Homoserine O-succinyltransferase (EC 2.3.1.46), encoded by k141_51_13.
- H2O + O-Succinyl-L-homoserine -> 2-Oxobutanoate + H+ + Ammonium + Succinate in the cytosol. O succinylhomoserine lyase  elimination   reversible (EC 2.5.1.48, 4.2.99.9), encoded by k141_35_22 or k141_80_29.

Genes: k141_55_11, k141_104_38, k141_35_22, k141_27_11, k141_80_29, k141_46_101, k141_51_11, k141_138_81, k141_47_112, k141_16_7, k141_55_17, k141_99_85, k141_51_13, k141_85_50, k141_110_71, k141_42_13, k141_27_52, k141_99_45, k141_119_70

Subsystem: Methionine Metabolism